SRR9220802.asm1 (Gibbons-Lab/2021_microbiome_course_data): Butanoate metabolism
Organism: an organism or community that the file does not name
11 reactions and 11 genes.
The model file names no subsystems; reactions are grouped by the subsystem or pathway that their identifiers have in BiGG, VMH, KEGG or MetaCyc, so a group may be only a fragment of its pathway.

1. AAAN
   Acetaldehyde + Acetyl-CoA + H+ + Nicotinamide adenine dinucleotide - reduced ⇌ S-acetoin + Coenzyme A + Nicotinamide adenine dinucleotide  (cytosol)
   Genes: k141_12_57

2. Alcohol dehydrogenase (butanol) NADP depnedent (ALCD4y), EC 1.1.1.-, 1.1.1.1, 1.1.1.188, 1.1.1.2, 1.1.1.21
   Butanol + Nicotinamide adenine dinucleotide phosphate → Butanal + H+ + Nicotinamide adenine dinucleotide phosphate - reduced  (cytosol)
   Genes: k141_10_159

3. Butanol synthase (BTS), EC 1.1.1.-
   Butanal + H+ + Nicotinamide adenine dinucleotide - reduced ⇌ 1-Butanol + Nicotinamide adenine dinucleotide  (cytosol)
   Genes: k141_10_159 or k141_12_11 or k141_12_94 or k141_16_357

4. Butanol synthase (NADPH) (BTS_nadph), EC 1.1.1.-, 1.1.1.1, 1.1.1.188, 1.1.1.2, 1.1.1.21
   Butanal + H+ + Nicotinamide adenine dinucleotide phosphate - reduced → 1-Butanol + Nicotinamide adenine dinucleotide phosphate  (cytosol)
   Genes: k141_10_159 or k141_10_70

5. 3-HYDROXYBUTYRATE-DEHYDROGENASE-RXN (BDH), EC 1.1.1.30
   (R)-3-Hydroxybutanoate + Nicotinamide adenine dinucleotide ⇌ Acetoacetate + H+ + Nicotinamide adenine dinucleotide - reduced  (cytosol)
   Genes: k141_16_217 or k141_16_364

6. BNOCA
   Butanoyl-CoA + H+ + Nicotinamide adenine dinucleotide phosphate - reduced → Butanal + Coenzyme A + Nicotinamide adenine dinucleotide phosphate  (cytosol)
   Genes: k141_10_159

7. Butyryl-coA reductase (NADH) (BTCOARx), EC 1.2.1.10, 1.2.1.57, 1.2.1.87
   Butanoyl-CoA + H+ + Nicotinamide adenine dinucleotide - reduced → Butanal + Coenzyme A + Nicotinamide adenine dinucleotide  (cytosol)
   Genes: k141_10_159

8. R R  butanediol dehydrogenase (BTDD_RR), EC 1.1.1.4
   R R 2 3 Butanediol + Nicotinamide adenine dinucleotide ⇌ R Acetoin + H+ + Nicotinamide adenine dinucleotide - reduced  (cytosol)
   Genes: k141_10_161

9. Butyrate kinase (BUTKr), EC 2.7.2.7
   ATP + Butyrate (n-C4:0) ⇌ ADP + Butanoyl phosphate  (cytosol)

10. Phosphate butyryltransferase (PBUTT), EC 2.3.1.19
   Butanoyl-CoA + Phosphate ⇌ Butanoyl phosphate + Coenzyme A  (cytosol)
   Genes: k141_16_282

11. HCO3 equilibration reaction (HCO3E), EC 4.2.1.1
   CO2 + H2O ⇌ H+ + Bicarbonate  (cytosol)
   Genes: k141_26_156 (can also be spontaneous)